ROS detoxification in Mycobacterium abscessus 4S 0726 RB
Subsystem of AGORA2 Mycobacterium abscessus 4S 0726 RB, a genome-scale metabolic model of Mycobacterium abscessus 4S 0726 RB, version 2.01. It holds 3 reactions and 10 genes.
Reactions are grouped by the subsystem they have in other AGORA2 strains.

- 2 H+ + 2 superoxide -> Hydrogen peroxide + O2 in the cytoplasm. Superoxide Dismutase (EC 1.15.1.1), encoded by HK00_RS07190 or HK00_RS06095.
- Hydrogen peroxide + Reduced thioredoxin -> 2 H2O + Oxidized thioredoxin in the cytoplasm. hydrogen peroxide reductase (thioredoxin) (EC 1.11.1.7), encoded by HK00_RS13435 or HK00_RS22120.
- 2 Hydrogen peroxide -> 2 H2O + O2 in the cytoplasm. Hydrogen-Peroxide:Hydrogen-Peroxide Oxidoreductase Ec:1.11.1.6, encoded by HK00_RS07440 or HK00_RS17480 or HK00_RS14690 or HK00_RS00890 or HK00_RS07435 or HK00_RS14410.

Genes: HK00_RS07190, HK00_RS06095, HK00_RS13435, HK00_RS22120, HK00_RS07440, HK00_RS17480, HK00_RS14690, HK00_RS00890, HK00_RS07435, HK00_RS14410